Glycerophospholipid metabolism in Blautia nov ERR1022424 (part 1 of 2)
Subsystem of AGORA2 Blautia nov ERR1022424, a genome-scale metabolic model of Blautia nov ERR1022424, version 2.01. It holds 174 reactions and 21 genes.

1. 14-methyl-hexa-decanoyl-ACP[acyl-carrier-protein] transferase (AIHPDCOATA), EC 2.3.1.180
   14-methyl-hexa-decanoyl-ACP + CoA <=> acyl carrier protein + fa12coa,Anteiso-C17:0 CoA Anteisoheptadecanoyl-CoA  (cytosol)
   Genes: ERR1022424.contigs.RAST.CDS.554

2. 2-methylbutanoyl-CoA[acyl-carrier-protein] transferase (2MBCOATA), EC 2.3.1.180
   2-methylbutanoyl-CoA(4-) + acyl carrier protein <=> 2-methylbutanoyl-ACP,2-methylbutyryl-ACP + CoA  (cytosol)
   Genes: ERR1022424.contigs.RAST.CDS.554

3. 12-methyl-tetra-decanoyl-ACP[acyl-carrier-protein] transferase (AIPDCOATA), EC 2.3.1.180
   12-methyl-tetra-decanoyl-ACP + CoA <=> acyl carrier protein + fa4coa,Anteiso-C15:0 CoA Anteisopentadecanoyl-CoA  (cytosol)
   Genes: ERR1022424.contigs.RAST.CDS.554

4. 2-methylpropionyl-CoA[acyl-carrier-protein] transferase (IBCOATA), EC 2.3.1.180
   acyl carrier protein + isobutyryl-CoA(4-) <=> 2-methylpropionyl-ACP,isobutyryl-ACP + CoA  (cytosol)
   Genes: ERR1022424.contigs.RAST.CDS.554

5. 14-methyl-pentadecanoyl-ACP[acyl-carrier-protein] transferase (IHDCOATA), EC 2.3.1.180
   14-methyl-pentadecanoyl-ACP + CoA <=> acyl carrier protein + fa6coa,Iso-C16:0 CoA Isohexadecanoyl-CoA  (cytosol)
   Genes: ERR1022424.contigs.RAST.CDS.554

6. 15-methyl-hexa-decanoyl-ACP[acyl-carrier-protein] transferase (IHPDCOATA), EC 2.3.1.180
   15-methyl-hexa-decanoyl-ACP + CoA <=> acyl carrier protein + fa11coa, Iso-C17:0 CoA Isoheptadecanoyl-CoA  (cytosol)
   Genes: ERR1022424.contigs.RAST.CDS.554

7. 13-methyl-tetra-decanoyl-ACP[acyl-carrier-protein] transferase (IPDCOATA), EC 2.3.1.180
   13-methyl-tetra-decanoyl-ACP + CoA <=> acyl carrier protein + fa3coa,Iso-C15:0 CoA Isopentadecanoyl-CoA  (cytosol)
   Genes: ERR1022424.contigs.RAST.CDS.554

8. 12-methyl-tridecanoyl-ACP[acyl-carrier-protein] transferase (ITDCOATA), EC 2.3.1.180
   12-methyl-tridecanoyl-ACP + CoA <=> acyl carrier protein + fa1coa,Iso-C14:0 CoA Isotetradecanoyl-CoA  (cytosol)
   Genes: ERR1022424.contigs.RAST.CDS.554

9. 3-methylbutanoyl-CoA[acyl-carrier-protein] transferase (IVCOATA), EC 2.3.1.180
   acyl carrier protein + Isovaleryl-CoA <=> 3-methylbutanoyl-ACP,isovaleryl-ACP + CoA  (cytosol)
   Genes: ERR1022424.contigs.RAST.CDS.554

10. hexadecanoyl-ACP[acyl-carrier-protein] transferase (PMTCOATA), EC 2.3.1.180
   CoA + Palmitoyl-ACP (n-C16:0ACP) <=> acyl carrier protein + Palmitoyl-CoA (n-C16:0CoA)  (cytosol)
   Genes: ERR1022424.contigs.RAST.CDS.554

11. stearyl-ACP[acyl-carrier-protein] transferase (STCOATA), EC 2.3.1.180
   CoA + Octadecanoyl-ACP (n-C18:0ACP) <=> acyl carrier protein + Stearoyl-CoA (n-C18:0CoA)  (cytosol)
   Genes: ERR1022424.contigs.RAST.CDS.554

12. tetradecanoyl-ACP[acyl-carrier-protein] transferase (TDCOATA), EC 2.3.1.180
   CoA + Myristoyl-ACP (n-C14:0ACP) <=> acyl carrier protein + Tetradecanoyl-CoA (n-C14:0CoA)  (cytosol)
   Genes: ERR1022424.contigs.RAST.CDS.554

13. myristoyl-1-acylglycerol-3-phosphate O-acyltransferase (ACOAAGPAT140), EC 2.3.1.51
   1-tetradecanoyl-sn-glycerol 3-phosphate + Tetradecanoyl-CoA (n-C14:0CoA) => CoA + 1,2-ditetradecanoyl-sn-glycerol 3-phosphate  (cytosol)
   Genes: ERR1022424.contigs.RAST.CDS.1519 or ERR1022424.contigs.RAST.CDS.2401

14. CDP-diacylglycerol synthetase (n-C14:0) (DASYN140), EC 2.7.7.41
   CTP + H+ + 1,2-ditetradecanoyl-sn-glycerol 3-phosphate => CDP-1,2-ditetradecanoylglycerol + Diphosphate  (cytosol)
   Genes: ERR1022424.contigs.RAST.CDS.4047

15. Phosphatidylglycerol synthase (n-C14:0) (PGSA140), EC 2.7.8.5
   CDP-1,2-ditetradecanoylglycerol + Glycerol 3-phosphate => CMP + H+ + Phosphatidylglycerophosphate (ditetradecanoyl, n-C14:0)  (cytosol)
   Genes: ERR1022424.contigs.RAST.CDS.2891 or ERR1022424.contigs.RAST.CDS.4336

16. phosphatidylglycerol phosphate phosphatase (n-C14:0) (PGPP140), EC 3.1.3.27
   H2O + Phosphatidylglycerophosphate (ditetradecanoyl, n-C14:0) => Phosphatidylglycerol (ditetradecanoyl, n-C14:0) + phosphate  (cytosol)
   Genes: ERR1022424.contigs.RAST.CDS.2196

17. myristoyl-cardiolipin synthase (CLPNS140), EC 2.7.8.-
   2 Phosphatidylglycerol (ditetradecanoyl, n-C14:0) <=> cardiolipin (tetratetradecanoyl, n-C14:0) + Glycerol  (cytosol)
   Genes: ERR1022424.contigs.RAST.CDS.4324

18. palmitoyl-cardiolipin synthase (CLPNS160), EC 2.7.8.-
   2 Phosphatidylglycerol (dihexadecanoyl, n-C16:0) <=> cardiolipin (tetrahexadecanoyl, n-C16:0) + Glycerol  (cytosol)
   Genes: ERR1022424.contigs.RAST.CDS.4324

19. stearoyl-cardiolipin synthase (CLPNS180), EC 2.7.8.-
   2 Phosphatidylglycerol (dioctadecanoyl, n-C18:0) <=> cardiolipin (tetraoctadecanoyl, n-C18:0) + Glycerol  (cytosol)
   Genes: ERR1022424.contigs.RAST.CDS.4324

20. anteisopentadecanoyl-cardiolipin synthase (CLPNSAI15), EC 2.7.8.-
   2 Phosphatidylglycerol (12-methyl-tetradecanoyl, anteiso-C15) <=> cardiolipin (12-methyl-tetradecanoyl, anteiso-C15) + Glycerol  (cytosol)
   Genes: ERR1022424.contigs.RAST.CDS.4324

21. anteisoheptadecanoyl-cardiolipin synthase (CLPNSAI17), EC 2.7.8.-
   2 Phosphatidylglycerol (14-methyl-hexadecanoyl, anteiso-C17) <=> cardiolipin (14-methyl-hexadecanoyl, anteiso-C17) + Glycerol  (cytosol)
   Genes: ERR1022424.contigs.RAST.CDS.4324

22. isotetradecanoyl-cardiolipin synthase (CLPNSI14), EC 2.7.8.-
   2 Phosphatidylglycerol (12-methyltridecanoyl, iso-C14) <=> cardiolipin (12-methyl-tridecanoyl, iso-C14) + Glycerol  (cytosol)
   Genes: ERR1022424.contigs.RAST.CDS.4324

23. isopentadecanoyl-cardiolipin synthase (CLPNSI15), EC 2.7.8.-
   2 Phosphatidylglycerol (13-methyltetradecanoyl, iso-C15) <=> cardiolipin (13-methyl-tetradecanoyl, iso-C15) + Glycerol  (cytosol)
   Genes: ERR1022424.contigs.RAST.CDS.4324

24. isohexadecanoyl-cardiolipin synthase (CLPNSI16), EC 2.7.8.-
   2 Phosphatidylglycerol (14-methylpentadecanoyl, iso-C16) <=> cardiolipin (14-methyl-pentadecanoyl, iso-C16) + Glycerol  (cytosol)
   Genes: ERR1022424.contigs.RAST.CDS.4324

25. isoheptadecanoyl-cardiolipin synthase (CLPNSI17), EC 2.7.8.-
   2 Phosphatidylglycerol (15-methyl-hexadecanoyl, iso-C17) <=> cardiolipin (15-methyl-hexadecanoyl, iso-C17) + Glycerol  (cytosol)
   Genes: ERR1022424.contigs.RAST.CDS.4324

26. Glycerol Kinase (GLYK), EC 2.7.1.30
   ATP + Glycerol => ADP + Glycerol 3-phosphate + H+  (cytosol)
   Genes: ERR1022424.contigs.RAST.CDS.1087 or ERR1022424.contigs.RAST.CDS.14

27. glycerol-3-phosphate acyltransferase (C12:0) (G3PAT120), EC 2.3.1.15
   Dodecanoyl-ACP (n-C12:0ACP) + Glycerol 3-phosphate => 1-acyl-sn-glycerol 3-phosphate(2-) + acyl carrier protein  (cytosol)
   Genes: ERR1022424.contigs.RAST.CDS.3390 and ERR1022424.contigs.RAST.CDS.749

28. 1-tetradecanoyl-sn-glycerol 3-phosphate O-acyltransferase (n-C12:0) (AGPAT120), EC 2.3.1.51
   1-acyl-sn-glycerol 3-phosphate(2-) + Dodecanoyl-ACP (n-C12:0ACP) => acyl carrier protein + 1,2-didodecanoyl-sn-glycerol 3-phosphate  (cytosol)
   Genes: ERR1022424.contigs.RAST.CDS.2401 or ERR1022424.contigs.RAST.CDS.1519

29. CDP-diacylglycerol synthetase (n-C12:0) (DASYN120), EC 2.7.7.41
   CTP + H+ + 1,2-didodecanoyl-sn-glycerol 3-phosphate => CDP-1,2-didodecanoylglycerol + Diphosphate  (cytosol)
   Genes: ERR1022424.contigs.RAST.CDS.4047

30. Phosphatidylglycerol synthase (n-C12:0) (PGSA120), EC 2.7.8.5
   CDP-1,2-didodecanoylglycerol + Glycerol 3-phosphate => CMP + H+ + Phosphatidylglycerophosphate (didodecanoyl, n-C12:0)  (cytosol)
   Genes: ERR1022424.contigs.RAST.CDS.2891 or ERR1022424.contigs.RAST.CDS.4336

31. phosphatidylglycerol phosphate phosphatase (n-C14:0) (PGPP120), EC 3.1.3.27
   H2O + Phosphatidylglycerophosphate (didodecanoyl, n-C12:0) => Phosphatidylglycerol (didodecanoyl, n-C12:0) + phosphate  (cytosol)
   Genes: ERR1022424.contigs.RAST.CDS.2196

32. Phosphatidylserine syntase (n-C12:0) (PSSA120), EC 2.7.8.8
   CDP-1,2-didodecanoylglycerol + L-serine => CMP + H+ + phosphatidylserine (didodecanoyl, n-C12:0)  (cytosol)
   Genes: ERR1022424.contigs.RAST.CDS.2114

33. Phosphatidylserine decarboxylase (n-C12:0) (PSD120), EC 4.1.1.65
   H+ + phosphatidylserine (didodecanoyl, n-C12:0) => CO2 + phosphatidylethanolamine (didodecanoyl, n-C12:0)  (cytosol)
   Genes: ERR1022424.contigs.RAST.CDS.2112

34. Lysophospholipase L1 (2-acylglycerophosphotidate, n-C12:0) (LPLIPAL1A120), EC 3.1.1.5
   1-acyl-sn-glycerol 3-phosphate(2-) + H2O => laurate + Glycerol 3-phosphate + H+  (cytosol)
   Genes: ERR1022424.contigs.RAST.CDS.2153 or ERR1022424.contigs.RAST.CDS.3137

35. glycerol-3-phosphate acyltransferase (C14:0) (G3PAT140), EC 2.3.1.15
   Glycerol 3-phosphate + Myristoyl-ACP (n-C14:0ACP) => 1-tetradecanoyl-sn-glycerol 3-phosphate + acyl carrier protein  (cytosol)
   Genes: ERR1022424.contigs.RAST.CDS.749 and ERR1022424.contigs.RAST.CDS.3390

36. 1-tetradecanoyl-sn-glycerol 3-phosphate O-acyltransferase (n-C14:0) (AGPAT140), EC 2.3.1.51
   1-tetradecanoyl-sn-glycerol 3-phosphate + Myristoyl-ACP (n-C14:0ACP) => acyl carrier protein + 1,2-ditetradecanoyl-sn-glycerol 3-phosphate  (cytosol)
   Genes: ERR1022424.contigs.RAST.CDS.1519 or ERR1022424.contigs.RAST.CDS.2401

37. Lysophospholipase L1 (2-acylglycerophosphotidate, n-C14:0) (LPLIPAL1A140), EC 3.1.1.5
   1-tetradecanoyl-sn-glycerol 3-phosphate + H2O => Glycerol 3-phosphate + H+ + tetradecanoate (n-C14:0)  (cytosol)
   Genes: ERR1022424.contigs.RAST.CDS.2153 or ERR1022424.contigs.RAST.CDS.3137

38. glycerol-3-phosphate acyltransferase (C14:1) (G3PAT141), EC 2.3.1.15
   Glycerol 3-phosphate + cis-tetradec-7-enoyl-[acyl-carrier protein] (n-C14:1) => 1-tetradec-7-enoyl-sn-glycerol 3-phosphate + acyl carrier protein  (cytosol)
   Genes: ERR1022424.contigs.RAST.CDS.749 and ERR1022424.contigs.RAST.CDS.3390

39. 1-tetradec-7-enoyl-sn-glycerol 3-phosphate O-acyltransferase (n-C14:1) (AGPAT141), EC 2.3.1.51
   1-tetradec-7-enoyl-sn-glycerol 3-phosphate + cis-tetradec-7-enoyl-[acyl-carrier protein] (n-C14:1) => acyl carrier protein + 1,2-ditetradec-7-enoyl-sn-glycerol 3-phosphate  (cytosol)
   Genes: ERR1022424.contigs.RAST.CDS.1519 or ERR1022424.contigs.RAST.CDS.2401

40. CDP-diacylglycerol synthetase (n-C14:1) (DASYN141), EC 2.7.7.41
   CTP + H+ + 1,2-ditetradec-7-enoyl-sn-glycerol 3-phosphate => CDP-1,2-ditetradec-7-enoylglycerol + Diphosphate  (cytosol)
   Genes: ERR1022424.contigs.RAST.CDS.4047

41. Phosphatidylglycerol synthase (n-C14:1) (PGSA141), EC 2.7.8.5
   CDP-1,2-ditetradec-7-enoylglycerol + Glycerol 3-phosphate => CMP + H+ + Phosphatidylglycerophosphate (ditetradec-7-enoyl, n-C14:1)  (cytosol)
   Genes: ERR1022424.contigs.RAST.CDS.4336 or ERR1022424.contigs.RAST.CDS.2891

42. phosphatidylglycerol phosphate phosphatase (n-C14:1) (PGPP141), EC 3.1.3.27
   H2O + Phosphatidylglycerophosphate (ditetradec-7-enoyl, n-C14:1) => Phosphatidylglycerol (ditetradec-7-enoyl, n-C14:1) + phosphate  (cytosol)
   Genes: ERR1022424.contigs.RAST.CDS.2196

43. Phosphatidylserine syntase (n-C14:1) (PSSA141), EC 2.7.8.8
   CDP-1,2-ditetradec-7-enoylglycerol + L-serine => CMP + H+ + phosphatidylserine (ditetradec-7-enoyl, n-C14:1)  (cytosol)
   Genes: ERR1022424.contigs.RAST.CDS.2114

44. Phosphatidylserine decarboxylase (n-C14:1) (PSD141), EC 4.1.1.65
   H+ + phosphatidylserine (ditetradec-7-enoyl, n-C14:1) => CO2 + phosphatidylethanolamine (ditetradec-7-enoyl, n-C14:1)  (cytosol)
   Genes: ERR1022424.contigs.RAST.CDS.2112

45. Lysophospholipase L1 (2-acylglycerophosphotidate, n-C14:1) (LPLIPAL1A141), EC 3.1.1.5
   1-tetradec-7-enoyl-sn-glycerol 3-phosphate + H2O => Glycerol 3-phosphate + H+ + tetradecenoate (n-C14:1)  (cytosol)
   Genes: ERR1022424.contigs.RAST.CDS.2153 or ERR1022424.contigs.RAST.CDS.3137

46. glycerol-3-phosphate acyltransferase (C16:0) (G3PAT160), EC 2.3.1.15
   Glycerol 3-phosphate + Palmitoyl-ACP (n-C16:0ACP) => 1-hexadecanoyl-sn-glycerol 3-phosphate + acyl carrier protein  (cytosol)
   Genes: ERR1022424.contigs.RAST.CDS.3390 and ERR1022424.contigs.RAST.CDS.749

47. palmitoyl-1-acylglycerol-3-phosphate O-acyltransferase (ACOAAGPAT160), EC 2.3.1.51
   1-hexadecanoyl-sn-glycerol 3-phosphate + Palmitoyl-CoA (n-C16:0CoA) => CoA + 1,2-dihexadecanoyl-sn-glycerol 3-phosphate  (cytosol)
   Genes: ERR1022424.contigs.RAST.CDS.2401 or ERR1022424.contigs.RAST.CDS.1519

48. CDP-diacylglycerol synthetase (n-C16:0) (DASYN160), EC 2.7.7.41
   CTP + H+ + 1,2-dihexadecanoyl-sn-glycerol 3-phosphate => CDP-1,2-dihexadecanoylglycerol + Diphosphate  (cytosol)
   Genes: ERR1022424.contigs.RAST.CDS.4047

49. Phosphatidylglycerol synthase (n-C16:0) (PGSA160), EC 2.7.8.5
   CDP-1,2-dihexadecanoylglycerol + Glycerol 3-phosphate => CMP + H+ + Phosphatidylglycerophosphate (dihexadecanoyl, n-C16:0)  (cytosol)
   Genes: ERR1022424.contigs.RAST.CDS.4336 or ERR1022424.contigs.RAST.CDS.2891

50. phosphatidylglycerol phosphate phosphatase (n-C16:0) (PGPP160), EC 3.1.3.27
   H2O + Phosphatidylglycerophosphate (dihexadecanoyl, n-C16:0) => Phosphatidylglycerol (dihexadecanoyl, n-C16:0) + phosphate  (cytosol)
   Genes: ERR1022424.contigs.RAST.CDS.2196

51. Phosphatidylserine syntase (n-C16:0) (PSSA160), EC 2.7.8.8
   CDP-1,2-dihexadecanoylglycerol + L-serine => CMP + H+ + phosphatidylserine (dihexadecanoyl, n-C16:0)  (cytosol)
   Genes: ERR1022424.contigs.RAST.CDS.2114

52. Phosphatidylserine decarboxylase (n-C16:0) (PSD160), EC 4.1.1.65
   H+ + phosphatidylserine (dihexadecanoyl, n-C16:0) => CO2 + phosphatidylethanolamine (dihexadecanoyl, n-C16:0)  (cytosol)
   Genes: ERR1022424.contigs.RAST.CDS.2112

53. 1-hexadecanoyl-sn-glycerol 3-phosphate O-acyltransferase (n-C16:0) (AGPAT160), EC 2.3.1.51
   1-hexadecanoyl-sn-glycerol 3-phosphate + Palmitoyl-ACP (n-C16:0ACP) => acyl carrier protein + 1,2-dihexadecanoyl-sn-glycerol 3-phosphate  (cytosol)
   Genes: ERR1022424.contigs.RAST.CDS.1519 or ERR1022424.contigs.RAST.CDS.2401

54. Lysophospholipase L1 (2-acylglycerophosphotidate, n-C16:0) (LPLIPAL1A160), EC 3.1.1.5
   1-hexadecanoyl-sn-glycerol 3-phosphate + H2O => Glycerol 3-phosphate + H+ + Hexadecanoate (n-C16:0)  (cytosol)
   Genes: ERR1022424.contigs.RAST.CDS.2153 or ERR1022424.contigs.RAST.CDS.3137

55. glycerol-3-phosphate acyltransferase (C16:1) (G3PAT161), EC 2.3.1.15
   Glycerol 3-phosphate + cis-hexadec-9-enoyl-[acyl-carrier protein] (n-C16:1) => 1-hexadec-9-enoyl-sn-glycerol 3-phosphate + acyl carrier protein  (cytosol)
   Genes: ERR1022424.contigs.RAST.CDS.749 and ERR1022424.contigs.RAST.CDS.3390

56. 1-hexadec-7-enoyl-sn-glycerol 3-phosphate O-acyltransferase (n-C16:1) (AGPAT161), EC 2.3.1.51
   1-hexadec-9-enoyl-sn-glycerol 3-phosphate + cis-hexadec-9-enoyl-[acyl-carrier protein] (n-C16:1) => acyl carrier protein + 1,2-dihexadec-9-enoyl-sn-glycerol 3-phosphate  (cytosol)
   Genes: ERR1022424.contigs.RAST.CDS.2401 or ERR1022424.contigs.RAST.CDS.1519

57. CDP-diacylglycerol synthetase (n-C16:1) (DASYN161), EC 2.7.7.41
   CTP + H+ + 1,2-dihexadec-9-enoyl-sn-glycerol 3-phosphate => CDP-1,2-dihexadec-9-enoylglycerol + Diphosphate  (cytosol)
   Genes: ERR1022424.contigs.RAST.CDS.4047

58. Phosphatidylglycerol synthase (n-C16:1) (PGSA161), EC 2.7.8.5
   CDP-1,2-dihexadec-9-enoylglycerol + Glycerol 3-phosphate => CMP + H+ + Phosphatidylglycerophosphate (dihexadec-9-enoyl, n-C16:1)  (cytosol)
   Genes: ERR1022424.contigs.RAST.CDS.2891 or ERR1022424.contigs.RAST.CDS.4336

59. phosphatidylglycerol phosphate phosphatase (n-C16:1) (PGPP161), EC 3.1.3.27
   H2O + Phosphatidylglycerophosphate (dihexadec-9-enoyl, n-C16:1) => Phosphatidylglycerol (dihexadec-9-enoyl, n-C16:1) + phosphate  (cytosol)
   Genes: ERR1022424.contigs.RAST.CDS.2196

60. Phosphatidylserine syntase (n-C16:1) (PSSA161), EC 2.7.8.8
   CDP-1,2-dihexadec-9-enoylglycerol + L-serine => CMP + H+ + phosphatidylserine (dihexadec-9-enoyl, n-C16:1)  (cytosol)
   Genes: ERR1022424.contigs.RAST.CDS.2114

61. Phosphatidylserine decarboxylase (n-C16:1) (PSD161), EC 4.1.1.65
   H+ + phosphatidylserine (dihexadec-9-enoyl, n-C16:1) => CO2 + phosphatidylethanolamine (dihexadec-9enoyl, n-C16:1)  (cytosol)
   Genes: ERR1022424.contigs.RAST.CDS.2112

62. Lysophospholipase L1 (2-acylglycerophosphotidate, n-C16:1) (LPLIPAL1A161), EC 3.1.1.5
   1-hexadec-9-enoyl-sn-glycerol 3-phosphate + H2O => Glycerol 3-phosphate + H+ + Hexadecenoate (n-C16:1)  (cytosol)
   Genes: ERR1022424.contigs.RAST.CDS.2153 or ERR1022424.contigs.RAST.CDS.3137

63. glycerol-3-phosphate acyltransferase (C18:0) (G3PAT180), EC 2.3.1.15
   Glycerol 3-phosphate + Octadecanoyl-ACP (n-C18:0ACP) => 1-octadecanoyl-sn-glycerol 3-phosphate + acyl carrier protein  (cytosol)
   Genes: ERR1022424.contigs.RAST.CDS.749 and ERR1022424.contigs.RAST.CDS.3390

64. stearoyl-1-acylglycerol-3-phosphate O-acyltransferase (ACOAAGPAT180), EC 2.3.1.51
   1-octadecanoyl-sn-glycerol 3-phosphate + Stearoyl-CoA (n-C18:0CoA) => CoA + 1,2-dioctadecanoyl-sn-glycerol 3-phosphate  (cytosol)
   Genes: ERR1022424.contigs.RAST.CDS.1519 or ERR1022424.contigs.RAST.CDS.2401

65. CDP-diacylglycerol synthetase (n-C18:0) (DASYN180), EC 2.7.7.41
   CTP + H+ + 1,2-dioctadecanoyl-sn-glycerol 3-phosphate => CDP-1,2-dioctadecanoylglycerol + Diphosphate  (cytosol)
   Genes: ERR1022424.contigs.RAST.CDS.4047

66. Phosphatidylglycerol synthase (n-C18:0) (PGSA180), EC 2.7.8.5
   CDP-1,2-dioctadecanoylglycerol + Glycerol 3-phosphate => CMP + H+ + Phosphatidylglycerophosphate (dioctadecanoyl, n-C18:0)  (cytosol)
   Genes: ERR1022424.contigs.RAST.CDS.4336 or ERR1022424.contigs.RAST.CDS.2891

67. phosphatidylglycerol phosphate phosphatase (n-C18:0) (PGPP180), EC 3.1.3.27
   H2O + Phosphatidylglycerophosphate (dioctadecanoyl, n-C18:0) => Phosphatidylglycerol (dioctadecanoyl, n-C18:0) + phosphate  (cytosol)
   Genes: ERR1022424.contigs.RAST.CDS.2196

68. Phosphatidylserine syntase (n-C18:0) (PSSA180), EC 2.7.8.8
   CDP-1,2-dioctadecanoylglycerol + L-serine => CMP + H+ + phosphatidylserine (dioctadecanoyl, n-C18:0)  (cytosol)
   Genes: ERR1022424.contigs.RAST.CDS.2114

69. Phosphatidylserine decarboxylase (n-C18:0) (PSD180), EC 4.1.1.65
   H+ + phosphatidylserine (dioctadecanoyl, n-C18:0) => CO2 + phosphatidylethanolamine (dioctadecanoyl, n-C18:0)  (cytosol)
   Genes: ERR1022424.contigs.RAST.CDS.2112

70. 1-octadecanoyl-sn-glycerol 3-phosphate O-acyltransferase (n-C18:0) (AGPAT180), EC 2.3.1.51
   1-octadecanoyl-sn-glycerol 3-phosphate + Octadecanoyl-ACP (n-C18:0ACP) => acyl carrier protein + 1,2-dioctadecanoyl-sn-glycerol 3-phosphate  (cytosol)
   Genes: ERR1022424.contigs.RAST.CDS.1519 or ERR1022424.contigs.RAST.CDS.2401

71. Lysophospholipase L1 (2-acylglycerophosphotidate, n-C18:0) (LPLIPAL1A180), EC 3.1.1.5
   1-octadecanoyl-sn-glycerol 3-phosphate + H2O => Glycerol 3-phosphate + H+ + octadecanoate (n-C18:0)  (cytosol)
   Genes: ERR1022424.contigs.RAST.CDS.2153 or ERR1022424.contigs.RAST.CDS.3137

72. glycerol-3-phosphate acyltransferase (C18:1) (G3PAT181), EC 2.3.1.15
   Glycerol 3-phosphate + cis-octadec-11-enoyl-[acyl-carrier protein] (n-C18:1) => 1-octadec-11-enoyl-sn-glycerol 3-phosphate + acyl carrier protein  (cytosol)
   Genes: ERR1022424.contigs.RAST.CDS.3390 and ERR1022424.contigs.RAST.CDS.749

73. 1-octadec-7-enoyl-sn-glycerol 3-phosphate O-acyltransferase (n-C18:1) (AGPAT181), EC 2.3.1.51
   1-octadec-11-enoyl-sn-glycerol 3-phosphate + cis-octadec-11-enoyl-[acyl-carrier protein] (n-C18:1) => acyl carrier protein + 1,2-dioctadec-11-enoyl-sn-glycerol 3-phosphate  (cytosol)
   Genes: ERR1022424.contigs.RAST.CDS.1519 or ERR1022424.contigs.RAST.CDS.2401

74. CDP-diacylglycerol synthetase (n-C18:1) (DASYN181), EC 2.7.7.41
   CTP + H+ + 1,2-dioctadec-11-enoyl-sn-glycerol 3-phosphate => CDP-1,2-dioctadec-11-enoylglycerol + Diphosphate  (cytosol)
   Genes: ERR1022424.contigs.RAST.CDS.4047

75. Phosphatidylglycerol synthase (n-C18:1) (PGSA181), EC 2.7.8.5
   CDP-1,2-dioctadec-11-enoylglycerol + Glycerol 3-phosphate => CMP + H+ + Phosphatidylglycerophosphate (dioctadec-11-enoyl, n-C18:1)  (cytosol)
   Genes: ERR1022424.contigs.RAST.CDS.4336 or ERR1022424.contigs.RAST.CDS.2891

76. phosphatidylglycerol phosphate phosphatase (n-C18:1) (PGPP181), EC 3.1.3.27
   H2O + Phosphatidylglycerophosphate (dioctadec-11-enoyl, n-C18:1) => Phosphatidylglycerol (dioctadec-11-enoyl, n-C18:1) + phosphate  (cytosol)
   Genes: ERR1022424.contigs.RAST.CDS.2196

77. Phosphatidylserine syntase (n-C18:1) (PSSA181), EC 2.7.8.8
   CDP-1,2-dioctadec-11-enoylglycerol + L-serine => CMP + H+ + phosphatidylserine (dioctadec-11-enoyl, n-C18:1)  (cytosol)
   Genes: ERR1022424.contigs.RAST.CDS.2114

78. Phosphatidylserine decarboxylase (n-C18:1) (PSD181), EC 4.1.1.65
   H+ + phosphatidylserine (dioctadec-11-enoyl, n-C18:1) => CO2 + phosphatidylethanolamine (dioctadec-11-enoyl, n-C18:1)  (cytosol)
   Genes: ERR1022424.contigs.RAST.CDS.2112

79. Lysophospholipase L1 (2-acylglycerophosphotidate, n-C18:1) (LPLIPAL1A181), EC 3.1.1.5
   1-octadec-11-enoyl-sn-glycerol 3-phosphate + H2O => Glycerol 3-phosphate + H+ + octadecenoate (n-C18:1)  (cytosol)
   Genes: ERR1022424.contigs.RAST.CDS.2153 or ERR1022424.contigs.RAST.CDS.3137

80. anteisopentadecanoyl-glycerol-3-phosphate O-acyltransferase (G3PATAI15), EC 2.3.1.15
   fa4coa,Anteiso-C15:0 CoA Anteisopentadecanoyl-CoA + Glycerol 3-phosphate + H+ => 1-anteisopentadecanoyl-sn-glycerol 3-phosphate (12-methyl-tetradecanoyl, anteiso-C15) + CoA  (cytosol)
   Genes: ERR1022424.contigs.RAST.CDS.749 and ERR1022424.contigs.RAST.CDS.3390

81. anteisopentadecanoyl-1-acylglycerol-3-phosphate O-acyltransferase (ACOAAGPATAI15), EC 2.3.1.51
   1-anteisopentadecanoyl-sn-glycerol 3-phosphate (12-methyl-tetradecanoyl, anteiso-C15) + fa4coa,Anteiso-C15:0 CoA Anteisopentadecanoyl-CoA => CoA + H+ + 1,2-dianteisopentadecanoyl-sn-glycerol 3-phosphate (12-methyl-tetradecanoyl, anteiso-C15)  (cytosol)
   Genes: ERR1022424.contigs.RAST.CDS.2401 or ERR1022424.contigs.RAST.CDS.1519

82. anteisopentadecanoyl-phosphatidate cytidylyltransferase (DASYNAI15), EC 2.7.7.41
   CTP + H+ + 1,2-dianteisopentadecanoyl-sn-glycerol 3-phosphate (12-methyl-tetradecanoyl, anteiso-C15) => CDP-1,2-dianteisopentadecanoylglycerol (12-methyl-tetradecanoyl, anteiso-C15) + Diphosphate  (cytosol)
   Genes: ERR1022424.contigs.RAST.CDS.4047

83. anteisopentadecanoyl-CDPdiacylglycerolsn-glycerol-3-phosphate 3-phosphatidyltransferase (PGSAAI15), EC 2.7.8.5
   CDP-1,2-dianteisopentadecanoylglycerol (12-methyl-tetradecanoyl, anteiso-C15) + Glycerol 3-phosphate => CMP + H+ + Phosphatidylglycerophosphate (12-methyl-tetradecanoyl, anteiso-C15)  (cytosol)
   Genes: ERR1022424.contigs.RAST.CDS.2891 or ERR1022424.contigs.RAST.CDS.4336

84. anteisopentadecanoyl-Phosphatidylglycerophosphate phosphohydrolase (PGPPAI15), EC 3.1.3.27
   H2O + Phosphatidylglycerophosphate (12-methyl-tetradecanoyl, anteiso-C15) => Phosphatidylglycerol (12-methyl-tetradecanoyl, anteiso-C15) + phosphate  (cytosol)
   Genes: ERR1022424.contigs.RAST.CDS.2196

85. anteisopentadecanoyl-CDPdiacylglycerol-serine O-phosphatidyltransferase (PSSAAI15), EC 2.7.8.8
   CDP-1,2-dianteisopentadecanoylglycerol (12-methyl-tetradecanoyl, anteiso-C15) + L-serine => CMP + H+ + Phosphatidylserine (12-methyl-tetradecanoyl, anteiso-C15)  (cytosol)
   Genes: ERR1022424.contigs.RAST.CDS.2114

86. anteisopentadecanoyl-phosphatidylserine decarboxylase (PSDAI15), EC 4.1.1.65
   H+ + Phosphatidylserine (12-methyl-tetradecanoyl, anteiso-C15) => CO2 + Phosphatidylethanolamine (12-methyl-tetradecanoyl, anteiso-C15)  (cytosol)
   Genes: ERR1022424.contigs.RAST.CDS.2112

87. anteisoheptadecanoyl-glycerol-3-phosphate O-acyltransferase (G3PATAI17), EC 2.3.1.15
   fa12coa,Anteiso-C17:0 CoA Anteisoheptadecanoyl-CoA + Glycerol 3-phosphate => 1-anteisoheptadecanoyl-sn-glycerol 3-phosphate (14-methyl-hexadecanoyl, anteiso-C17) + CoA  (cytosol)
   Genes: ERR1022424.contigs.RAST.CDS.749 and ERR1022424.contigs.RAST.CDS.3390

88. anteisoheptadecanoyl-1-acylglycerol-3-phosphate O-acyltransferase (ACOAAGPATAI17), EC 2.3.1.51
   1-anteisoheptadecanoyl-sn-glycerol 3-phosphate (14-methyl-hexadecanoyl, anteiso-C17) + fa12coa,Anteiso-C17:0 CoA Anteisoheptadecanoyl-CoA => CoA + 1,2-dianteisoheptadecanoyl-sn-glycerol 3-phosphate (14-methyl-hexadecanoyl, anteiso-C17)  (cytosol)
   Genes: ERR1022424.contigs.RAST.CDS.2401 or ERR1022424.contigs.RAST.CDS.1519

89. anteisoheptadecanoyl-phosphatidate cytidylyltransferase (DASYNAI17), EC 2.7.7.41
   CTP + H+ + 1,2-dianteisoheptadecanoyl-sn-glycerol 3-phosphate (14-methyl-hexadecanoyl, anteiso-C17) => CDP-1,2-dianteisoheptadecanoylglycerol (14-methyl-hexadecanoyl, anteiso-C17) + Diphosphate  (cytosol)
   Genes: ERR1022424.contigs.RAST.CDS.4047

90. anteisoheptadecanoyl-CDPdiacylglycerolsn-glycerol-3-phosphate 3-phosphatidyltransferase (PGSAAI17), EC 2.7.8.5
   CDP-1,2-dianteisoheptadecanoylglycerol (14-methyl-hexadecanoyl, anteiso-C17) + Glycerol 3-phosphate => CMP + H+ + Phosphatidylglycerophosphate (14-methyl-hexadecanoyl, anteiso-C17)  (cytosol)
   Genes: ERR1022424.contigs.RAST.CDS.2891 or ERR1022424.contigs.RAST.CDS.4336

91. anteisoheptadecanoyl-Phosphatidylglycerophosphate phosphohydrolase (PGPPAI17), EC 3.1.3.27
   H2O + Phosphatidylglycerophosphate (14-methyl-hexadecanoyl, anteiso-C17) => Phosphatidylglycerol (14-methyl-hexadecanoyl, anteiso-C17) + phosphate  (cytosol)
   Genes: ERR1022424.contigs.RAST.CDS.2196